De Novo Triacylglycerol Biosynthesis TG(20:0/20:4(5Z,8Z,11Z,14Z)/14:1(9Z)) (SMP0019252, PW020127)

Organism: Homo sapiens
Category: Metabolic

Summary
A triglyceride (TG, triacylglycerol, TAG, or triacylglyceride) is an ester derived from glycerol and three fatty acids. Triglycerides are the main constituents of body fat in humans and other animals, as well as vegetable fat. They are also present in the blood to enable the bidirectional transference of adipose fat and blood glucose from the liver, and are a major component of human skin oils. (Wikipedia) De novo biosynthesis of triglycerides is also known as the phosphatidic acid pathway, and it is mainly associated with the liver and adipose tissue. All membrane-localized enzymes are coloured dark green in the image. First, dihydroxyacetone phosphate (or glycerone phosphate) from glycolysis is used by the cytosolic enzyme glycerol-3-phosphate dehydrogenase [NAD(+)] to synthesize sn-glycerol 3-phosphate. Second, the mitochondrial outer membrane enzyme glycerol-3-phosphate acyltransferase esterifies an acyl-group to the sn-1 position of sn-glycerol 3-phosphate to form 1-acyl-sn-glycerol 3-phosphate (lysophosphatidic acid or LPA). The next three steps are localized to the endoplasmic reticulum membrane. The enzyme 1-acyl-sn-glycerol-3-phosphate acyltransferase converts LPA into phosphatidic acid (1,2-diacyl-sn-glycerol 3-phosphate) by esterifying an acyl-group to the sn-2 position of the glycerol backbone. Next, magnesium-dependent phosphatidate phosphatase catalyzes the conversion of phosphatidic acid into diacylglycerol. Last, the enzyme diacylglycerol O-acyltransferase synthesizes triacylglycerol from diacylglycerol and a fatty acyl-CoA.

Reactions
1. NADH + Dihydroxyacetone phosphate + Hydrogen Ion => NAD + Glycerol 3-phosphate; catalysed by Glycerol-3-phosphate dehydrogenase [NAD(+)], cytoplasmic (GPD1)
2. Eicosanoyl-CoA + Glycerol 3-phosphate => Coenzyme A + LPA(20:0/0:0); catalysed by Glycerol-3-phosphate acyltransferase 1, mitochondrial (GPAM)
3. LPA(20:0/0:0) + Arachidonyl-CoA => Coenzyme A + PA(20:0/20:4(5Z,8Z,11Z,14Z)); catalysed by 1-acyl-sn-glycerol-3-phosphate acyltransferase alpha (AGPAT1)
4. Water + PA(20:0/20:4(5Z,8Z,11Z,14Z)) => DG(20:0/20:4(5Z,8Z,11Z,14Z)/0:0) + Phosphate; catalysed by Phosphatidate phosphatase LPIN1 (LPIN1)
5. Myristoleoyl-CoA + DG(20:0/20:4(5Z,8Z,11Z,14Z)/0:0) => Coenzyme A + TG(20:0/20:4(5Z,8Z,11Z,14Z)/14:1(9Z)); catalysed by Diacylglycerol O-acyltransferase 1 (DGAT1)

Linked pathways
Glycolysis via Dihydroxyacetone phosphate

Proteins
Glycerol-3-phosphate acyltransferase 1, mitochondrial (GPAM, Q9HCL2); Glycerol-3-phosphate dehydrogenase [NAD(+)], cytoplasmic (GPD1, P21695); 1-acyl-sn-glycerol-3-phosphate acyltransferase alpha (AGPAT1, Q99943); Diacylglycerol O-acyltransferase 1 (DGAT1, O75907); Phosphatidate phosphatase LPIN1 (LPIN1, Q14693)

Metabolites
Arachidonyl-CoA; Coenzyme A; DG(20:0/20:4(5Z,8Z,11Z,14Z)/0:0); Dihydroxyacetone phosphate; Eicosanoyl-CoA; Glycerol 3-phosphate; Hydrogen Ion; LPA(20:0/0:0); Myristoleoyl-CoA; NAD; NADH; PA(20:0/20:4(5Z,8Z,11Z,14Z)); Phosphate; TG(20:0/20:4(5Z,8Z,11Z,14Z)/14:1(9Z)); Water

References
PMID 18238778, PMID 21873652, PMID 16214399, PMID 8944226, PMID 24549054, PMID 7772607, PMID 14702039, PMID 17974005